Transport reactions in Homo sapiens (part 11 of 20)
Subsystem of blankName (QuantitativeBiology/ai-hackathon-humangem), a genome-scale metabolic model of Homo sapiens. It holds 4157 reactions and 563 genes.

1836. MAR08053
   4-hydroxy-tolbutamide [cytosol] <=> 4-hydroxy-tolbutamide [extracellular]

1837. MAR08054
   nifedipine [cytosol] <=> nifedipine [extracellular]

1838. MAR08056
   hydroxy-nifedipine [cytosol] <=> hydroxy-nifedipine [extracellular]

1839. MAR08057
   ebastine [cytosol] <=> ebastine [extracellular]

1840. MAR08061
   hydroxylated-ebastine [cytosol] <=> hydroxylated-ebastine [extracellular]

1841. MAR08073
   deoxyribose [cytosol] <=> deoxyribose [extracellular]

1842. MAR08079
   2-methylcitrate [cytosol] <=> 2-methylcitrate [extracellular]

1843. MAR08080
   3,4-dihydroxyphenylethyleneglycol [cytosol] <=> 3,4-dihydroxyphenylethyleneglycol [extracellular]

1844. MAR08095
   norepinephrine sulfate [cytosol] => norepinephrine sulfate [extracellular]

1845. MAR08101
   4-nitrophenyl-sulfate [cytosol] <=> 4-nitrophenyl-sulfate [extracellular]

1846. MAR08103
   4-pyridoxate [cytosol] + ATP [cytosol] + H2O [cytosol] => 4-pyridoxate [extracellular] + ADP [cytosol] + H+ [cytosol] + Pi [cytosol]

1847. MAR08104
   5-alpha-dihydrotestosterone [cytosol] <=> 5-alpha-dihydrotestosterone [extracellular]

1848. MAR08154
   gal-glcnac-gal-globoside [cytosol] <=> gal-glcnac-gal-globoside [extracellular]

1849. MAR08158
   sialyl(1,3)-sialyl(2,6)-galactosylgloboside [cytosol] <=> sialyl(1,3)-sialyl(2,6)-galactosylgloboside [extracellular]

1850. MAR08161
   sialyl(2,3)-sialyl(2,6)-galactosylgloboside [cytosol] <=> sialyl(2,3)-sialyl(2,6)-galactosylgloboside [extracellular]

1851. MAR08164
   disialylgalactosylgloboside [cytosol] <=> disialylgalactosylgloboside [extracellular]

1852. MAR08214
   digalactosylceramidesulfate [cytosol] <=> digalactosylceramidesulfate [extracellular]

1853. MAR08223
   fucosyl-galactosylgloboside [cytosol] <=> fucosyl-galactosylgloboside [extracellular]

1854. MAR08225
   acetyl-CoA [cytosol] <=> acetyl-CoA [Golgi apparatus]
   Genes: SLC33A1

1855. MAR08229
   9-O-acetylated-GD3 [cytosol] <=> 9-O-acetylated-GD3 [extracellular]

1856. MAR08231
   9-O-acetylated-GT3 [cytosol] <=> 9-O-acetylated-GT3 [extracellular]

1857. MAR08240
   sphinganine-1-phosphate [cytosol] <=> sphinganine-1-phosphate [extracellular]

1858. MAR08247
   sphingosylphosphorylcholine [cytosol] <=> sphingosylphosphorylcholine [extracellular]

1859. MAR08253
   galgalgalthcrm heparan sulfate [cytosol] <=> galgalgalthcrm heparan sulfate [extracellular]

1860. MAR08266
   fucacgalfucgalacglcgalgluside heparan sulfate [cytosol] <=> fucacgalfucgalacglcgalgluside heparan sulfate [extracellular]

1861. MAR08270
   fucgalfucgalacglcgalgluside heparan sulfate [cytosol] <=> fucgalfucgalacglcgalgluside heparan sulfate [extracellular]

1862. MAR08273
   glycolipid [cytosol] <=> glycolipid [extracellular]

1863. MAR08283
   galfuc12gal14acglcgalgluside heparan sulfate [cytosol] <=> galfuc12gal14acglcgalgluside heparan sulfate [extracellular]

1864. MAR08290
   type III A glycolipid [cytosol] <=> type III A glycolipid [extracellular]

1865. MAR08297
   type IIIAb [cytosol] <=> type IIIAb [extracellular]

1866. MAR08300
   galfucgalacglcgal14acglcgalgluside heparan sulfate [cytosol] <=> galfucgalacglcgal14acglcgalgluside heparan sulfate [extracellular]

1867. MAR08304
   galgalfucfucgalacglcgalacglcgal14acglcgalgluside heparan sulfate [cytosol] <=> galgalfucfucgalacglcgalacglcgal14acglcgalgluside heparan sulfate [extracellular]

1868. MAR08311
   fucfucfucgalacglc13galacglcgal14acglcgalgluside heparan sulfate [cytosol] <=> fucfucfucgalacglc13galacglcgal14acglcgalgluside heparan sulfate [extracellular]

1869. MAR08313
   fucfuc132galacglcgal14acglcgalgluside heparan sulfate [cytosol] <=> fucfuc132galacglcgal14acglcgalgluside heparan sulfate [extracellular]

1870. MAR08315
   fucfucfucgalacglcgal14acglcgalgluside heparan sulfate [cytosol] <=> fucfucfucgalacglcgal14acglcgalgluside heparan sulfate [extracellular]

1871. MAR08321
   IV3Neu5Ac,III4Fuc-Lc4Cer [cytosol] <=> IV3Neu5Ac,III4Fuc-Lc4Cer [extracellular]

1872. MAR08324
   lacto-N-fucopentaosyl-III-ceramide [cytosol] <=> lacto-N-fucopentaosyl-III-ceramide [extracellular]

1873. MAR08329
   3,8-LD1 [cytosol] <=> 3,8-LD1 [extracellular]

1874. MAR08336
   III3Fuc-nLc6Cer [cytosol] <=> III3Fuc-nLc6Cer [extracellular]

1875. MAR08339
   VI3NeuAc-nLc6Cer [cytosol] <=> VI3NeuAc-nLc6Cer [extracellular]

1876. MAR08340
   L-arabinose [cytosol] <=> L-arabinose [extracellular]

1877. MAR08343
   L-arabitol [cytosol] => L-arabitol [extracellular]

1878. MAR08374
   chitin-component [cytosol] <=> chitin-component [extracellular]

1879. MAR08408
   H2O2 [cytosol] <=> H2O2 [extracellular]

1880. MAR08420
   2,6-dimethylheptanoyl-carnitine [cytosol] <=> 2,6-dimethylheptanoyl-carnitine [extracellular]

1881. MAR08520
   1-alkyl-2-lysoglycerol-3-phosphocholine [cytosol] <=> 1-alkyl-2-lysoglycerol-3-phosphocholine [extracellular]

1882. MAR08536
   tyramine-O-sulfate [cytosol] => tyramine-O-sulfate [extracellular]

1883. MAR08567
   maltodecaose [cytosol] <=> maltodecaose [extracellular]

1884. MAR08586
   maltose [cytosol] <=> maltose [extracellular]
   Genes: SLC2A3

1885. MAR08593
   androsterone [cytosol] <=> androsterone [extracellular]

1886. MAR08595
   limonene [cytosol] <=> limonene [extracellular]

1887. MAR08597
   (-)-trans-carveol [cytosol] <=> (-)-trans-carveol [extracellular]

1888. MAR08599
   perillyl alcohol [cytosol] <=> perillyl alcohol [extracellular]

1889. MAR08600
   (+)-alpha-pinene [cytosol] <=> (+)-alpha-pinene [extracellular]

1890. MAR08602
   alpha-pinene-oxide [cytosol] <=> alpha-pinene-oxide [extracellular]

1891. MAR08612
   aquacob(III)alamin [extracellular] => aquacob(III)alamin [cytosol]

1892. MAR08636
   cytosine [cytosol] <=> cytosine [extracellular]
   Genes: SLC29A2

1893. MAR08678
   cortisol [cytosol] <=> cortisol [extracellular]

1894. MAR08679
   corticosterone [cytosol] <=> corticosterone [extracellular]

1895. MAR08686
   3-mercaptolactate-cysteine-disulfide [cytosol] => 3-mercaptolactate-cysteine-disulfide [extracellular]

1896. MAR08696
   beta-carotene [cytosol] <=> beta-carotene [extracellular]

1897. MAR08723
   dopamine-3-O-sulfate [cytosol] => dopamine-3-O-sulfate [extracellular]

1898. MAR08732
   3 Na+ [extracellular] + selenate [extracellular] => 3 Na+ [cytosol] + selenate [cytosol]
   Genes: SLC13A1

1899. MAR08760
   D-tagatose [extracellular] => D-tagatose [cytosol]
   Evidence: PMID 33715524

1900. MAR08797
   phenylacetylglutamine [cytosol] <=> phenylacetylglutamine [extracellular]

1901. MAR08846
   dehydroascorbic acid [cytosol] <=> dehydroascorbic acid [extracellular]
   Genes: SLC2A3 or SLC2A1 or SLC2A4

1902. MAR08849
   3,5,3-triiodothyronine-4-sulfate [cytosol] => 3,5,3-triiodothyronine-4-sulfate [extracellular]

1903. MAR08850
   ATP [cytosol] + H2O [cytosol] + testosterone glucuronide [cytosol] => ADP [cytosol] + H+ [cytosol] + Pi [cytosol] + testosterone glucuronide [extracellular]
   Genes: ABCC1

1904. MAR08852
   testosterone [cytosol] <=> testosterone [extracellular]

1905. MAR08853
   3 Na+ [extracellular] + thiosulfate [extracellular] => 3 Na+ [cytosol] + thiosulfate [cytosol]
   Genes: SLC13A1

1906. MAR08854
   thromboxane A2 [cytosol] <=> thromboxane A2 [extracellular]

1907. MAR08863
   12-hydroxydodecanoic acid [cytosol] <=> 12-hydroxydodecanoic acid [extracellular]

1908. MAR08864
   14-hydroxytetradecanoic acid [cytosol] <=> 14-hydroxytetradecanoic acid [extracellular]

1909. MAR08865
   16-hydroxyhexadecanoic acid [cytosol] <=> 16-hydroxyhexadecanoic acid [extracellular]

1910. MAR08866
   19-hydroxytestosterone [cytosol] <=> 19-hydroxytestosterone [extracellular]

1911. MAR08869
   aflatoxin B1-exo-8,9-epoxide [cytosol] <=> aflatoxin B1-exo-8,9-epoxide [extracellular]

1912. MAR08870
   estradiol-17beta [cytosol] <=> estradiol-17beta [extracellular]

1913. MAR08873
   IV3NeuAc,III3Fuc-nLc4Cer [cytosol] <=> IV3NeuAc,III3Fuc-nLc4Cer [extracellular]

1914. MAR08878
   globoside [cytosol] <=> globoside [extracellular]

1915. MAR08881
   GD1beta [cytosol] <=> GD1beta [extracellular]

1916. MAR08883
   GD1c [cytosol] <=> GD1c [extracellular]

1917. MAR08889
   betaine [extracellular] + 2 Na+ [extracellular] => betaine [cytosol] + 2 Na+ [cytosol]
   Genes: SLC6A12

1918. MAR08892, EC 3.6.3.10
   ATP [cytosol] + H2O [cytosol] + K+ [extracellular] => ADP [cytosol] + H+ [cytosol] + K+ [cytosol] + Pi [cytosol]
   Genes: (ATP4A and ATP4B) or (ATP12A and ATP4B)

1919. MAR08893
   glycerate [cytosol] => glycerate [extracellular]

1920. MAR08896
   GP1calpha [cytosol] <=> GP1calpha [extracellular]

1921. MAR08898
   GP1c [cytosol] <=> GP1c [extracellular]

1922. MAR08899
   GQ1balpha [cytosol] <=> GQ1balpha [extracellular]

1923. MAR08901
   GQ1b [cytosol] <=> GQ1b [extracellular]

1924. MAR08903
   GT1a [cytosol] <=> GT1a [extracellular]

1925. MAR08905
   4-hydroxy-17beta-estradiol [cytosol] <=> 4-hydroxy-17beta-estradiol [extracellular]

1926. MAR08907
   4-hydroxyphenylacetate [cytosol] <=> 4-hydroxyphenylacetate [extracellular]

1927. MAR08913
   lactose [Golgi apparatus] => lactose [cytosol]

1928. MAR08763
   lactose [cytosol] <=> lactose [lysosome]

1929. MAR08925
   Na+ [extracellular] + NH3 [cytosol] => Na+ [cytosol] + NH3 [extracellular]
   Genes: SLC9A3 or SLC9A1 or SLC9A2

1930. MAR08927
   (1R,2S)-naphthalene 1,2-oxide [cytosol] <=> (1R,2S)-naphthalene 1,2-oxide [extracellular]

1931. MAR08931
   progesterone [cytosol] <=> progesterone [extracellular]

1932. MAR09173
   XTP [cytosol] <=> XTP [extracellular]

1933. MAR09175
   itaconate [cytosol] <=> itaconate [extracellular]

1934. MAR09176
   estriol [cytosol] <=> estriol [extracellular]

1935. MAR09182
   D-arginine [cytosol] <=> D-arginine [extracellular]

1936. MAR09183
   ADP-glucose [cytosol] <=> ADP-glucose [extracellular]

1937. MAR09184
   ADP-mannose [cytosol] <=> ADP-mannose [extracellular]

1938. MAR09185
   D-ribulose [cytosol] <=> D-ribulose [extracellular]

1939. MAR09187
   glucose-1,6-bisphosphate [cytosol] <=> glucose-1,6-bisphosphate [extracellular]

1940. MAR09188
   hyodeoxycholate [cytosol] <=> hyodeoxycholate [extracellular]

1941. MAR09189
   glycodeoxycholate [cytosol] <=> glycodeoxycholate [extracellular]

1942. MAR09193
   agmatine [cytosol] <=> agmatine [extracellular]
   Genes: SLC22A2

1943. MAR09196
   Fe3+ [extracellular] => Fe3+ [cytosol]
   Genes: HEPH or SLC40A1

1944. MAR09608
   lipoic acid [extracellular] + 2 Na+ [extracellular] => lipoic acid [cytosol] + 2 Na+ [cytosol]
   Genes: SLC5A6
   Evidence: PMID 9516450, 10329687, 15561972

1945. MAR09610
   Na+ [extracellular] + succinate [extracellular] => Na+ [cytosol] + succinate [cytosol]
   Genes: SLC13A2

1946. MAR09636
   L-iduronic acid [cytosol] => L-iduronic acid [extracellular]

1947. MAR09637
   5-deoxyadenosine [cytosol] <=> 5-deoxyadenosine [extracellular]

1948. MAR09638
   4-aminobutanal [cytosol] <=> 4-aminobutanal [extracellular]

1949. MAR09639
   alloxan [cytosol] <=> alloxan [extracellular]

1950. MAR09641
   sphingosine [cytosol] <=> sphingosine [extracellular]

1951. MAR09642
   ADP-ribose-2-phosphate [cytosol] <=> ADP-ribose-2-phosphate [extracellular]

1952. MAR09643
   G00040 [cytosol] <=> G00040 [extracellular]

1953. MAR09644
   G00079 [cytosol] <=> G00079 [extracellular]

1954. MAR09645
   G00082 [cytosol] <=> G00082 [extracellular]

1955. MAR09647
   V3(NeuAc)2-Gb5Cer [cytosol] <=> V3(NeuAc)2-Gb5Cer [extracellular]

1956. MAR09651
   G00086 [cytosol] <=> G00086 [extracellular]

1957. MAR09652
   homovanillate [cytosol] => homovanillate [extracellular]

1958. MAR09656
   4-hydroxyretinoic acid [cytosol] <=> 4-hydroxyretinoic acid [extracellular]

1959. MAR09657
   3-deoxy-D-glycero-D-galacto-2-nonulosonic acid [cytosol] <=> 3-deoxy-D-glycero-D-galacto-2-nonulosonic acid [extracellular]

1960. MAR09659
   eumelanin [cytosol] <=> eumelanin [extracellular]

1961. MAR09720
   dolichol [cytosol] => dolichol [extracellular]

1962. MAR09728
   glycogen [cytosol] <=> glycogen [extracellular]

1963. MAR04312
   D-glucitol [cytosol] <=> D-glucitol [extracellular]
   Genes: ARCN1 or COPE or COPB1 or COPG2 or COPG1 or COPB2

1964. MAR08430
   creatine-phosphate [mitochondria] => creatine-phosphate [cytosol]

1965. Transport of Creatine Phosphate, Extracellular (Assumed Diffusion) (MAR09927)
   creatine-phosphate [cytosol] <=> creatine-phosphate [extracellular]

1966. MAR08070
   (S)-3-sulfolactate [mitochondria] => (S)-3-sulfolactate [cytosol]

1967. MAR08071
   (S)-3-sulfolactate [cytosol] => (S)-3-sulfolactate [extracellular]

1968. MAR09015
   SAM [cytosol] => SAM [mitochondria]
   Genes: SLC25A26
   Evidence: PMID 14674884

1969. MAR09020
   FAD [cytosol] => FAD [mitochondria]
   Genes: SLC25A32
   Evidence: PMID 32166001

1970. MAR00166
   pentanoyl-CoA [cytosol] <=> pentanoyl-CoA [mitochondria]

1971. MAR00172
   heptanoyl-CoA [cytosol] <=> heptanoyl-CoA [mitochondria]

1972. MAR00175
   octanoyl-CoA [cytosol] <=> octanoyl-CoA [mitochondria]

1973. MAR00178
   nonanoyl-CoA [cytosol] <=> nonanoyl-CoA [mitochondria]

1974. MAR00182
   decanoyl-CoA [cytosol] <=> decanoyl-CoA [mitochondria]

1975. MAR00185
   undecanoyl-CoA [cytosol] <=> undecanoyl-CoA [mitochondria]

1976. MAR00578
   acyl-CoA pool [cytosol] => acyl-CoA pool [mitochondria]
   Evidence: PMID 1550861

1977. MAR00587
   CL pool [cytosol] <=> CL pool [mitochondria]

1978. MAR00962
   5(S)-HPETE [cytosol] <=> 5(S)-HPETE [mitochondria]

1979. MAR01145
   5-oxo-6-trans-LTB4 [cytosol] <=> 5-oxo-6-trans-LTB4 [mitochondria]

1980. MAR01173
   3-oxo-10(R)-hydroxy-octadeca-(6E,8E,12Z)-trienoate [cytosol] <=> 3-oxo-10(R)-hydroxy-octadeca-(6E,8E,12Z)-trienoate [mitochondria]

1981. MAR01187
   5-oxo-(6E)-12-epi-LTB4 [cytosol] <=> 5-oxo-(6E)-12-epi-LTB4 [mitochondria]

1982. MAR01215
   3-oxo-10(S)-hydroxy-octadeca-(6E,8E,12Z)-trienoate [cytosol] <=> 3-oxo-10(S)-hydroxy-octadeca-(6E,8E,12Z)-trienoate [mitochondria]

1983. MAR01243
   20-COOH-10,11-dihydro-LTB4 [cytosol] <=> 20-COOH-10,11-dihydro-LTB4 [mitochondria]

1984. MAR01267
   10,11-dihydro-LTB4-CoA [cytosol] => 10,11-dihydro-LTB4-CoA [mitochondria]

1985. MAR01284
   10,11-dihydro-12-epi-LTB4 [cytosol] <=> 10,11-dihydro-12-epi-LTB4 [mitochondria]

1986. MAR01572
   HMG-CoA [cytosol] <=> HMG-CoA [mitochondria]

1987. MAR01602
   5beta-cholestan-3alpha,7alpha,12alpha-triol [cytosol] <=> 5beta-cholestan-3alpha,7alpha,12alpha-triol [mitochondria]
   Evidence: PMID 12543708

1988. MAR01925
   cholesterol-STAR [cytosol] <=> cholesterol-STAR [mitochondria]

1989. MAR01930
   isocaproic-aldehyde [mitochondria] => isocaproic-aldehyde [cytosol]

1990. MAR08100
   isocaproic-aldehyde [cytosol] <=> isocaproic-aldehyde [extracellular]

1991. 4-Methylpentanal Transport, Endoplasmatic Reticulum (MAR00049)
   isocaproic-aldehyde [cytosol] <=> isocaproic-aldehyde [endoplasmic reticulum]
   Evidence: PMID 8428987

1992. MAR01936
   pregnenolone [cytosol] <=> pregnenolone [mitochondria]

1993. MAR01994
   11-deoxycortisol [cytosol] => 11-deoxycortisol [mitochondria]
   Evidence: PMID 15583024

1994. MAR01997
   cortisol [cytosol] <=> cortisol [mitochondria]

1995. MAR02008
   11-deoxycorticosterone [cytosol] => 11-deoxycorticosterone [mitochondria]
   Evidence: PMID 15583024

1996. MAR02012
   aldosterone [mitochondria] => aldosterone [cytosol]

1997. MAR02013
   aldosterone [cytosol] <=> aldosterone [extracellular]

1998. MAR02065
   estrone-2,3-quinone [cytosol] <=> estrone-2,3-quinone [mitochondria]

1999. MAR02080
   estrone-3,4-quinone [cytosol] <=> estrone-3,4-quinone [mitochondria]

2000. MAR02094
   17beta-estradiol-3,4-quinone [cytosol] + H+ [inner mitochondria] => 17beta-estradiol-3,4-quinone [mitochondria] + H+ [mitochondria]

2001. MAR02105
   17beta-estradiol-2,3-quinone [cytosol] <=> 17beta-estradiol-2,3-quinone [mitochondria]

2002. MAR03762
   2-methyl-3-oxopropanoate [cytosol] <=> 2-methyl-3-oxopropanoate [mitochondria]

2003. MAR03789
   methylmalonate [cytosol] <=> methylmalonate [mitochondria]

2004. MAR03818
   L-glutamate 5-semialdehyde [cytosol] <=> L-glutamate 5-semialdehyde [mitochondria]

2005. MAR03946
   H2O2 [cytosol] <=> H2O2 [mitochondria]

2006. MAR03954
   aminoacetone [mitochondria] => aminoacetone [cytosol]

2007. Assumed Passive Diffusion into Extracellular Space (MAR11955)
   aminoacetone [extracellular] <=> aminoacetone [cytosol]

2008. MAR04266
   nicotinamide D-ribonucleotide [cytosol] <=> nicotinamide D-ribonucleotide [mitochondria]

2009. MAR04684
   phenylacetaldehyde [cytosol] + H+ [inner mitochondria] => H+ [mitochondria] + phenylacetaldehyde [mitochondria]

2010. Intracellular Transport of Pacald (MAR11296)
   phenylacetaldehyde [cytosol] <=> phenylacetaldehyde [mitochondria]

2011. MAR04720
   pantetheine [cytosol] <=> pantetheine [mitochondria]

2012. MAR04729
   N-pantothenoylcysteine [cytosol] <=> N-pantothenoylcysteine [mitochondria]

2013. MAR04754
   protoporphyrinogen IX [cytosol] => protoporphyrinogen IX [mitochondria]
   Genes: ABCB6

2014. MAR04756
   protoporphyrin [cytosol] <=> protoporphyrin [mitochondria]
   Genes: ABCB6

2015. MAR04760
   heme [cytosol] <=> heme [mitochondria]
   Genes: ABCB6
   Evidence: PMID 17785948

2016. MAR04850
   dUMP [mitochondria] => dUMP [cytosol]
   Evidence: PMID 12657464, 14519855, 16194150

2017. MAR07859
   dUMP [cytosol] <=> dUMP [nucleus]

2018. MAR20151
   CTP [cytosol] + dUMP [mitochondria] <=> CTP [mitochondria] + dUMP [cytosol]
   Genes: SLC25A36
   Evidence: PMID 25320081

2019. MAR20132
   CDP [mitochondria] + CTP [cytosol] <=> CDP [cytosol] + CTP [mitochondria]
   Genes: SLC25A36
   Evidence: PMID 25320081

2020. MAR20152
   CDP [cytosol] + UTP [mitochondria] <=> CDP [mitochondria] + UTP [cytosol]
   Genes: SLC25A33
   Evidence: PMID 25320081

2021. MAR04947
   UTP [cytosol] <=> UTP [extracellular]
   Evidence: PMID 179827, 9305892

2022. MAR07796
   UTP [cytosol] <=> UTP [nucleus]
   Genes: (NUP160 and NUP133 and NUP37 and NUP98 and NUP107 and NUP43 and NUP85) or NUP50 or NUP188 or NUP93 or NUP88 or NUP155 or NUP153 or NUP214 or NUP210 or NUP42 or NUP54 or NUP58 or NUP210L or RANBP2 or NUP205 or NUP35 or NUP62CL or NUP62

2023. MAR20146
   CTP [cytosol] + UTP [mitochondria] <=> CTP [mitochondria] + UTP [cytosol]
   Genes: SLC25A36 or SLC25A33
   Evidence: PMID 25320081

2024. MAR20133
   CMP [mitochondria] + CTP [cytosol] <=> CMP [cytosol] + CTP [mitochondria]
   Genes: SLC25A36
   Evidence: PMID 25320081

2025. MAR20134
   CTP [cytosol] + dCTP [mitochondria] <=> CTP [mitochondria] + dCTP [cytosol]
   Genes: SLC25A36
   Evidence: PMID 25320081

2026. MAR20135
   CTP [cytosol] + dCDP [mitochondria] <=> CTP [mitochondria] + dCDP [cytosol]
   Genes: SLC25A36
   Evidence: PMID 25320081

2027. MAR20136
   CTP [cytosol] + dCMP [mitochondria] <=> CTP [mitochondria] + dCMP [cytosol]
   Genes: SLC25A36
   Evidence: PMID 25320081

2028. MAR20137
   CTP [cytosol] + GTP [mitochondria] <=> CTP [mitochondria] + GTP [cytosol]
   Genes: SLC25A36
   Evidence: PMID 25320081

2029. MAR20138
   CTP [cytosol] + GDP [mitochondria] <=> CTP [mitochondria] + GDP [cytosol]
   Genes: SLC25A36
   Evidence: PMID 25320081

2030. MAR20139
   CTP [cytosol] + GMP [mitochondria] <=> CTP [mitochondria] + GMP [cytosol]
   Genes: SLC25A36
   Evidence: PMID 25320081

2031. MAR20140
   CTP [cytosol] + dGTP [mitochondria] <=> CTP [mitochondria] + dGTP [cytosol]
   Genes: SLC25A36
   Evidence: PMID 25320081

2032. MAR20141
   CTP [cytosol] + dGDP [mitochondria] <=> CTP [mitochondria] + dGDP [cytosol]
   Genes: SLC25A36
   Evidence: PMID 25320081

2033. MAR20142
   CTP [cytosol] + dGMP [mitochondria] <=> CTP [mitochondria] + dGMP [cytosol]
   Genes: SLC25A36
   Evidence: PMID 25320081

2034. MAR20143
   CTP [cytosol] + ITP [mitochondria] <=> CTP [mitochondria] + ITP [cytosol]
   Genes: SLC25A36
   Evidence: PMID 25320081

2035. MAR20144
   CTP [cytosol] + IDP [mitochondria] <=> CTP [mitochondria] + IDP [cytosol]
   Genes: SLC25A36
   Evidence: PMID 25320081

2036. MAR20145
   CTP [cytosol] + IMP [mitochondria] <=> CTP [mitochondria] + IMP [cytosol]
   Genes: SLC25A36
   Evidence: PMID 25320081

2037. MAR20147
   CTP [cytosol] + UDP [mitochondria] <=> CTP [mitochondria] + UDP [cytosol]
   Genes: SLC25A36
   Evidence: PMID 25320081

2038. MAR20148
   CTP [cytosol] + UMP [mitochondria] <=> CTP [mitochondria] + UMP [cytosol]
   Genes: SLC25A36
   Evidence: PMID 25320081

2039. MAR20149
   CTP [cytosol] + dUTP [mitochondria] <=> CTP [mitochondria] + dUTP [cytosol]
   Genes: SLC25A36
   Evidence: PMID 25320081

2040. MAR20150
   CTP [cytosol] + dUDP [mitochondria] <=> CTP [mitochondria] + dUDP [cytosol]
   Genes: SLC25A36
   Evidence: PMID 25320081

2041. MAR20164
   CTP [cytosol] <=> CTP [mitochondria]
   Genes: SLC25A36 or SLC25A33
   Evidence: PMID 25320081

2042. MAR06334
   ATP [mitochondria] + dUDP [cytosol] => ATP [cytosol] + dUDP [mitochondria]
   Genes: SLC25A19
   Evidence: PMID 14598172

2043. MAR07808
   dTDP [cytosol] + dUDP [mitochondria] <=> dTDP [mitochondria] + dUDP [cytosol]
   Genes: SLC25A19

2044. MAR07818
   dGDP [cytosol] + dTDP [mitochondria] <=> dGDP [mitochondria] + dTDP [cytosol]
   Genes: SLC25A19

2045. MAR07806
   dADP [mitochondria] + dGDP [cytosol] <=> dADP [cytosol] + dGDP [mitochondria]
   Genes: SLC25A19

2046. MAR06332
   ATP [mitochondria] + dADP [cytosol] => ATP [cytosol] + dADP [mitochondria]
   Genes: SLC25A19
   Evidence: PMID 14598172

2047. MAR07804
   dADP [mitochondria] + dCDP [cytosol] <=> dADP [cytosol] + dCDP [mitochondria]
   Genes: SLC25A19

2048. MAR06335
   ADP [mitochondria] + dADP [cytosol] => ADP [cytosol] + dADP [mitochondria]
   Genes: SLC25A19
   Evidence: PMID 14598172

2049. MAR07812
   dADP [cytosol] + dUDP [mitochondria] <=> dADP [mitochondria] + dUDP [cytosol]
   Genes: SLC25A19

2050. MAR07820
   dADP [cytosol] + dTDP [mitochondria] <=> dADP [mitochondria] + dTDP [cytosol]
   Genes: SLC25A19

2051. MAR07831
   dADP [mitochondria] + dUTP [cytosol] => dADP [cytosol] + dUTP [mitochondria]
   Genes: SLC25A19

2052. MAR20163
   dUTP [cytosol] + UTP [mitochondria] <=> dUTP [mitochondria] + UTP [cytosol]
   Genes: SLC25A33
   Evidence: PMID 25320081

2053. MAR20153
   dCTP [cytosol] + UTP [mitochondria] <=> dCTP [mitochondria] + UTP [cytosol]
   Genes: SLC25A33
   Evidence: PMID 25320081

2054. MAR20154
   dCDP [cytosol] + UTP [mitochondria] <=> dCDP [mitochondria] + UTP [cytosol]
   Genes: SLC25A33
   Evidence: PMID 25320081

2055. MAR07814
   dCDP [cytosol] + dUDP [mitochondria] <=> dCDP [mitochondria] + dUDP [cytosol]
   Genes: SLC25A19

2056. MAR07822
   dCDP [cytosol] + dTDP [mitochondria] <=> dCDP [mitochondria] + dTDP [cytosol]
   Genes: SLC25A19

2057. MAR07824
   dCDP [mitochondria] + dGDP [cytosol] <=> dCDP [cytosol] + dGDP [mitochondria]
   Genes: SLC25A19

2058. MAR07825
   ADP [mitochondria] + dCDP [cytosol] => ADP [cytosol] + dCDP [mitochondria]
   Genes: SLC25A19

2059. MAR07830
   dATP [cytosol] + dCDP [mitochondria] => dATP [mitochondria] + dCDP [cytosol]
   Genes: SLC25A19

2060. MAR07826
   ATP [mitochondria] + dCDP [cytosol] => ATP [cytosol] + dCDP [mitochondria]
   Genes: SLC25A19

2061. MAR07832
   dCDP [mitochondria] + dUTP [cytosol] => dCDP [cytosol] + dUTP [mitochondria]
   Genes: SLC25A19

2062. MAR07840
   dCDP [mitochondria] + dTTP [cytosol] => dCDP [cytosol] + dTTP [mitochondria]
   Genes: SLC25A19

2063. Transport of dTTP into Mitochondria (MAR08301)
   dTTP [cytosol] <=> dTTP [mitochondria]
   Genes: SLC25A33
   Evidence: PMID 25320081

2064. MAR20160
   dTTP [cytosol] + UTP [mitochondria] <=> dTTP [mitochondria] + UTP [cytosol]
   Genes: SLC25A33
   Evidence: PMID 25320081

2065. MAR20155
   GTP [cytosol] + UTP [mitochondria] <=> GTP [mitochondria] + UTP [cytosol]
   Genes: SLC25A33
   Evidence: PMID 25320081

2066. MAR20156
   GDP [cytosol] + UTP [mitochondria] <=> GDP [mitochondria] + UTP [cytosol]
   Genes: SLC25A33
   Evidence: PMID 25320081

2067. MAR20157
   dGTP [cytosol] + UTP [mitochondria] <=> dGTP [mitochondria] + UTP [cytosol]
   Genes: SLC25A33
   Evidence: PMID 25320081

2068. MAR20158
   dGDP [cytosol] + UTP [mitochondria] <=> dGDP [mitochondria] + UTP [cytosol]
   Genes: SLC25A33
   Evidence: PMID 25320081

2069. MAR07810
   dGDP [cytosol] + dUDP [mitochondria] <=> dGDP [mitochondria] + dUDP [cytosol]
   Genes: SLC25A19

2070. MAR07829
   dGDP [mitochondria] + dUTP [cytosol] => dGDP [cytosol] + dUTP [mitochondria]
   Genes: SLC25A19

2071. MAR06333
   ATP [mitochondria] + dGDP [cytosol] => ATP [cytosol] + dGDP [mitochondria]
   Genes: SLC25A19
   Evidence: PMID 14598172

2072. MAR07837
   dGDP [mitochondria] + dTTP [cytosol] => dGDP [cytosol] + dTTP [mitochondria]
   Genes: SLC25A19

2073. MAR06336
   ADP [mitochondria] + dGDP [cytosol] => ADP [cytosol] + dGDP [mitochondria]
   Genes: SLC25A19
   Evidence: PMID 14598172

2074. MAR07843
   dCTP [cytosol] + dGDP [mitochondria] => dCTP [mitochondria] + dGDP [cytosol]
   Genes: SLC25A19

2075. MAR07851
   dGDP [mitochondria] + dGTP [cytosol] => dGDP [cytosol] + dGTP [mitochondria]
   Genes: SLC25A19

2076. MAR07853
   dATP [cytosol] + dGDP [mitochondria] => dATP [mitochondria] + dGDP [cytosol]
   Genes: SLC25A19

2077. MAR06337
   ADP [mitochondria] + dUDP [cytosol] => ADP [cytosol] + dUDP [mitochondria]
   Genes: SLC25A19
   Evidence: PMID 14598172

2078. MAR07828
   dUDP [mitochondria] + dUTP [cytosol] => dUDP [cytosol] + dUTP [mitochondria]
   Genes: SLC25A19

2079. MAR07858
   dUDP [cytosol] <=> dUDP [nucleus]

2080. MAR07835
   dTTP [cytosol] + dUDP [mitochondria] => dTTP [mitochondria] + dUDP [cytosol]
   Genes: SLC25A19

2081. MAR07839
   dATP [cytosol] + dUDP [mitochondria] => dATP [mitochondria] + dUDP [cytosol]
   Genes: SLC25A19

2082. MAR07842
   dCTP [cytosol] + dUDP [mitochondria] => dCTP [mitochondria] + dUDP [cytosol]
   Genes: SLC25A19

2083. MAR07849
   dGTP [cytosol] + dUDP [mitochondria] => dGTP [mitochondria] + dUDP [cytosol]
   Genes: SLC25A19

2084. MAR20159
   ITP [cytosol] + UTP [mitochondria] <=> ITP [mitochondria] + UTP [cytosol]
   Genes: SLC25A33
   Evidence: PMID 25320081

2085. MAR07897
   ITP [cytosol] <=> ITP [mitochondria]

2086. MAR20161
   dTDP [cytosol] + UTP [mitochondria] <=> dTDP [mitochondria] + UTP [cytosol]
   Genes: SLC25A33
   Evidence: PMID 25320081

2087. MAR07827
   dTDP [mitochondria] + dUTP [cytosol] => dTDP [cytosol] + dUTP [mitochondria]
   Genes: SLC25A19

2088. MAR07815
   ATP [mitochondria] + dTDP [cytosol] => ATP [cytosol] + dTDP [mitochondria]
   Genes: SLC25A19

2089. MAR07836
   dTDP [mitochondria] + dTTP [cytosol] => dTDP [cytosol] + dTTP [mitochondria]
   Genes: SLC25A19

2090. MAR07816
   ADP [mitochondria] + dTDP [cytosol] => ADP [cytosol] + dTDP [mitochondria]
   Genes: SLC25A19

2091. MAR07848
   dATP [cytosol] + dTDP [mitochondria] => dATP [mitochondria] + dTDP [cytosol]
   Genes: SLC25A19

2092. MAR07856
   dTDP [cytosol] <=> dTDP [nucleus]

2093. MAR07850
   dGTP [cytosol] + dTDP [mitochondria] => dGTP [mitochondria] + dTDP [cytosol]
   Genes: SLC25A19

2094. MAR20162
   UDP [cytosol] + UTP [mitochondria] <=> UDP [mitochondria] + UTP [cytosol]
   Genes: SLC25A33
   Evidence: PMID 25320081

2095. MAR20166
   UTP [cytosol] <=> UTP [mitochondria]
   Genes: SLC25A36 or SLC25A33
   Evidence: PMID 25320081

2096. MAR07841
   dCDP [mitochondria] + dCTP [cytosol] => dCDP [cytosol] + dCTP [mitochondria]
   Genes: SLC25A19

2097. MAR07852
   dCDP [mitochondria] + dGTP [cytosol] => dCDP [cytosol] + dGTP [mitochondria]
   Genes: SLC25A19

2098. MAR07838
   dADP [mitochondria] + dTTP [cytosol] => dADP [cytosol] + dTTP [mitochondria]
   Genes: SLC25A19

2099. MAR07844
   dADP [mitochondria] + dCTP [cytosol] => dADP [cytosol] + dCTP [mitochondria]
   Genes: SLC25A19

2100. MAR07847
   dADP [mitochondria] + dGTP [cytosol] => dADP [cytosol] + dGTP [mitochondria]
   Genes: SLC25A19

2101. MAR07854
   dADP [mitochondria] + dATP [cytosol] => dADP [cytosol] + dATP [mitochondria]
   Genes: SLC25A19

2102. MAR06340
   ATP [mitochondria] + dUTP [cytosol] => ATP [cytosol] + dUTP [mitochondria]
   Genes: SLC25A19
   Evidence: PMID 14598172

2103. MAR06343
   ADP [mitochondria] + dUTP [cytosol] => ADP [cytosol] + dUTP [mitochondria]
   Genes: SLC25A19
   Evidence: PMID 14598172

2104. MAR07715
   UMP [cytosol] <=> UMP [lysosome]

2105. MAR00917
   UMP [cytosol] => UMP [Golgi apparatus]

2106. MAR00918
   UDP-galactose [cytosol] + UMP [Golgi apparatus] <=> UDP-galactose [Golgi apparatus] + UMP [cytosol]
   Genes: SLC35A3 or SLC35D2 or SLC35B4

2107. MAR04125
   UDP-xylose [cytosol] + UMP [Golgi apparatus] <=> UDP-xylose [Golgi apparatus] + UMP [cytosol]
   Genes: SLC35B4

2108. MAR07204
   UDP-glucuronate [cytosol] + UMP [Golgi apparatus] <=> UDP-glucuronate [Golgi apparatus] + UMP [cytosol]

2109. MAR07433
   UDP-N-acetyl-D-galactosamine [cytosol] + UMP [Golgi apparatus] <=> UDP-N-acetyl-D-galactosamine [Golgi apparatus] + UMP [cytosol]
   Genes: SLC35A2

2110. MAR07434
   UDP-N-acetylglucosamine [cytosol] + UMP [Golgi apparatus] <=> UDP-N-acetylglucosamine [Golgi apparatus] + UMP [cytosol]
   Genes: SLC35D2

2111. MAR08857
   UDP-glucose [cytosol] + UMP [Golgi apparatus] <=> UDP-glucose [Golgi apparatus] + UMP [cytosol]
   Genes: SLC35A3 or SLC35D2 or SLC35B4

2112. MAR04126
   UDP-xylose [endoplasmic reticulum] + UMP [cytosol] => UDP-xylose [cytosol] + UMP [endoplasmic reticulum]
   Evidence: PMID 9759482

2113. MAR04879
   UDP-glucose [cytosol] + UMP [endoplasmic reticulum] <=> UDP-glucose [endoplasmic reticulum] + UMP [cytosol]
   Evidence: PMID 9759482

2114. MAR04878
   UDP-glucose [cytosol] <=> UDP-glucose [endoplasmic reticulum]
   Evidence: PMID 7050120

2115. MAR04880
   UDP-glucuronate [cytosol] + UMP [endoplasmic reticulum] <=> UDP-glucuronate [endoplasmic reticulum] + UMP [cytosol]
   Genes: SLC35D1
   Evidence: PMID 9759482

2116. MAR04123
   UDP-glucuronate [cytosol] <=> UDP-glucuronate [endoplasmic reticulum]
   Evidence: PMID 16611737, 18307097

2117. MAR08369
   UDP-N-acetyl-D-galactosamine [cytosol] + UMP [endoplasmic reticulum] <=> UDP-N-acetyl-D-galactosamine [endoplasmic reticulum] + UMP [cytosol]
   Genes: SLC35D1

2118. MAR08859
   UMP [cytosol] <=> UMP [endoplasmic reticulum]

2119. MAR04881
   UDP-N-acetylglucosamine [cytosol] + UMP [endoplasmic reticulum] => UDP-N-acetylglucosamine [endoplasmic reticulum] + UMP [cytosol]
   Genes: SLC35D2
   Evidence: PMID 12759756, 17466261, 9759482

2120. MAR06385
   UDP-galactose [cytosol] + UMP [endoplasmic reticulum] => UDP-galactose [endoplasmic reticulum] + UMP [cytosol]
   Genes: SLC35A2
   Evidence: PMID 12759756

2121. Transport of IMP (MAR09838)
   IMP [extracellular] <=> IMP [cytosol]

2122. MAR08909
   IDP [cytosol] <=> IDP [nucleus]

2123. MAR07898
   ITP [cytosol] <=> ITP [extracellular]

2124. MAR07795
   ITP [cytosol] <=> ITP [nucleus]

2125. MAR08492
   dGMP [cytosol] <=> dGMP [lysosome]

2126. MAR13085
   dGMP [cytosol] <=> dGMP [nucleus]

2127. MAR06339
   ATP [mitochondria] + dGTP [cytosol] => ATP [cytosol] + dGTP [mitochondria]
   Genes: SLC25A19
   Evidence: PMID 14598172

2128. MAR06342
   ADP [mitochondria] + dGTP [cytosol] => ADP [cytosol] + dGTP [mitochondria]
   Genes: SLC25A19
   Evidence: PMID 14598172

2129. MAR07862
   dGTP [cytosol] <=> dGTP [nucleus]

2130. MAR08894
   GMP [cytosol] <=> GMP [nucleus]

2131. MAR07727
   GMP [cytosol] <=> GMP [lysosome]

2132. MAR07331
   GMP [cytosol] <=> GMP [Golgi apparatus]

2133. MAR07733
   GDP-L-fucose [cytosol] + GMP [Golgi apparatus] <=> GDP-L-fucose [Golgi apparatus] + GMP [cytosol]
   Genes: SLC35C1

2134. MAR08490
   dCMP [cytosol] <=> dCMP [lysosome]

2135. Transport of dCMP (MAR09824)
   dCMP [extracellular] <=> dCMP [cytosol]

2136. DCMPtm (MAR13075)
   dCMP [mitochondria] <=> dCMP [cytosol]

2137. MAR07845
   ADP [mitochondria] + dCTP [cytosol] => ADP [cytosol] + dCTP [mitochondria]
   Genes: SLC25A19

2138. MAR07846
   ATP [mitochondria] + dCTP [cytosol] => ATP [cytosol] + dCTP [mitochondria]
   Genes: SLC25A19

2139. MAR07860
   dCTP [cytosol] <=> dCTP [nucleus]

2140. MAR04870
   malonate [cytosol] + Pi [mitochondria] => malonate [mitochondria] + Pi [cytosol]
   Genes: SLC25A10
   Evidence: PMID 14598172, 10585886, 4424886, 4441366, 5099217, 8329439

2141. MAR04874
   NH3 [cytosol] <=> NH3 [mitochondria]
   Evidence: PMID 3888072

2142. MAR04888
   H2O [cytosol] <=> H2O [mitochondria]
   Genes: AQP8
   Evidence: PMID 3888072, 4684694

2143. MAR04898
   O2 [cytosol] <=> O2 [mitochondria]

2144. MAR04905
   ATP [cytosol] + Pi [mitochondria] => ATP [mitochondria] + Pi [cytosol]
   Evidence: PMID 8132483

2145. MAR04914
   CoA [cytosol] <=> CoA [mitochondria]
   Genes: SLC25A16 or SLC25A42
   Evidence: PMID 14598172, 19429682

2146. MAR04922
   CO2 [cytosol] <=> CO2 [mitochondria]
   Evidence: PMID 3888072, 911815

2147. MAR04951
   urea [cytosol] <=> urea [mitochondria]
   Genes: AQP9
   Evidence: PMID 10505683, 10747366, 11546670, 12571750, 12856182, 8514890, 9124577

2148. MAR04979
   thymine [cytosol] => thymine [mitochondria]
   Evidence: PMID 12838422, 168203, 3728675, 8438778, 12006583, 14747464, 16595656, 17187757, 17279066, 6778226, 7479738, 7419607, 1260500

2149. MAR04998
   dGMP [mitochondria] => dGMP [cytosol]

2150. MAR05014
   dihydrothymine [mitochondria] => dihydrothymine [cytosol]
   Evidence: PMID 1260500

2151. Transport of 5, 6-Dihydrothymine, Sodium Symport (MAR09981), EC 3.1.1.4
   dihydrothymine [cytosol] + Na+ [cytosol] <=> Na+ [extracellular] + dihydrothymine [extracellular]

2152. Transport of 5, 6-Dihydrothymine, Diffusion (MAR09982), EC 3.1.1.4
   dihydrothymine [cytosol] <=> dihydrothymine [extracellular]

2153. MAR05022
   NH4+ [cytosol] <=> NH4+ [mitochondria]
   Genes: RHAG or RHBG or RHCG

2154. MAR05036
   guanosine [mitochondria] => guanosine [cytosol]
   Genes: SLC29A1
   Evidence: PMID 12838422, 12006583, 14747464, 16595656, 17187757, 17279066, 7479738

2155. MAR05037
   guanosine [cytosol] <=> guanosine [extracellular]
   Genes: SLC29A1 or SLC29A2
   Evidence: PMID 12838422, 12006583, 14747464, 16595656, 17187757, 17279066, 7479738

2156. MAR05129
   guanosine [extracellular] + Na+ [extracellular] => guanosine [cytosol] + Na+ [cytosol]
   Genes: SLC28A2 or SLC28A3
   Evidence: PMID 12856181, 10772724

2157. MAR07729
   guanosine [cytosol] <=> guanosine [lysosome]
   Genes: SLC29A3

2158. Guanosine Transport in via Proton Symport Reversible (MAR09889)
   guanosine [extracellular] + H+ [extracellular] <=> guanosine [cytosol] + H+ [cytosol]
   Genes: SLC28A3

2159. MAR06360
   guanosine [extracellular] + 2 Na+ [extracellular] => guanosine [cytosol] + 2 Na+ [cytosol]
   Genes: SLC28A3
   Evidence: PMID 12856181

2160. MAR05043
   Pi [cytosol] + H+ [inner mitochondria] => H+ [mitochondria] + Pi [mitochondria]
   Genes: SLC25A3
   Evidence: PMID 14598172, 18406340, 2670944, 8132483

2161. MAR05222
   mitoApo-[ACP] [cytosol] => mitoApo-[ACP] [mitochondria]

2162. MAR05223
   mitothioredoxin [cytosol] => mitothioredoxin [mitochondria]

2163. MAR05225
   STAR [mitochondria] => STAR [cytosol]

2164. MAR05224
   STAR [cytosol] => STAR [lysosome]

2165. MAR05227
   apocytochrome-C [cytosol] <=> apocytochrome-C [mitochondria]

2166. MAR05304
   dTMP [cytosol] <=> dTMP [mitochondria]
   Evidence: PMID 17124168

2167. MAR05361
   propanoyl-CoA [cytosol] <=> propanoyl-CoA [mitochondria]

2168. ATP:ADP phosphatransferase (MAR06328)
   ADP [cytosol] + ATP [mitochondria] <=> ADP [mitochondria] + ATP [cytosol]
   Genes: SLC25A5 or SLC25A4 or SLC25A6
   Evidence: PMID 1459, 18406340, 8132483, 14598172

2169. MAR06338
   ATP [mitochondria] + dATP [cytosol] => ATP [cytosol] + dATP [mitochondria]
   Genes: SLC25A19
   Evidence: PMID 14598172

2170. MAR06341
   ADP [mitochondria] + dATP [cytosol] => ADP [cytosol] + dATP [mitochondria]
   Genes: SLC25A19
   Evidence: PMID 14598172

2171. MAR06438
   3-carboxy-alpha-chromanol [cytosol] <=> 3-carboxy-alpha-chromanol [mitochondria]

2172. MAR06454
   gamma-carboxyethyl-hydroxychroman [mitochondria] => gamma-carboxyethyl-hydroxychroman [cytosol]

2173. MAR06455
   5-carboxy-gamma-chromanol [mitochondria] + H+ [mitochondria] => 5-carboxy-gamma-chromanol [cytosol] + H+ [cytosol]

2174. MAR06469
   13-carboxy-gamma-tocopherol [cytosol] => 13-carboxy-gamma-tocopherol [mitochondria]

2175. MAR06513
   FAD [mitochondria] + FADH2 [cytosol] <=> FAD [cytosol] + FADH2 [mitochondria]

2176. MAR06517
   hydrogen-cyanide [cytosol] <=> hydrogen-cyanide [mitochondria]

2177. MAR06618
   thioredoxin [cytosol] + H+ [inner mitochondria] => H+ [mitochondria] + thioredoxin [mitochondria]

2178. MAR06620
   oxidized thioredoxin [cytosol] + H+ [inner mitochondria] => H+ [mitochondria] + oxidized thioredoxin [mitochondria]

2179. MAR06890
   4-hydroxybenzoate [cytosol] <=> 4-hydroxybenzoate [mitochondria]

2180. MAR06902
   all-trans-decaprenyl-diphosphate [cytosol] <=> all-trans-decaprenyl-diphosphate [mitochondria]

2181. MAR07638
   H+ [cytosol] => H+ [mitochondria]
   Genes: SLC25A14 or UCP1 or SLC25A27 or UCP3 or UCP2

2182. MAR07708
   glyoxalate [cytosol] <=> glyoxalate [mitochondria]

2183. MAR07757
   succinyl-CoA [cytosol] + H+ [inner mitochondria] => H+ [mitochondria] + succinyl-CoA [mitochondria]
   Genes: DBI